Benzoate degradation, Butanoate metabolism in an organism or community that the file does not name
Subsystem of Automatically generated from KEGG database (eljungqvist/eciGEL), a genome-scale metabolic model of an organism or community that the file does not name. It holds 4 reactions and 2 genes.

1. (S)-3-Hydroxybutanoyl-CoA:NADP+ oxidoreductase, EC 1.1.1.157
   NADP+ + (S)-3-Hydroxybutanoyl-CoA + 0.0449474 prot_AKU26653.1 → NADPH + H+ + Acetoacetyl-CoA  (cytosol)
   Genes: IB49_09530
   Note: Included by getKEGGModelForOrganism (using HMMs)

2. (S)-3-Hydroxybutanoyl-CoA:NADP+ oxidoreductase (reversible), EC 1.1.1.157
   NADPH + H+ + Acetoacetyl-CoA + 0.0158293 prot_AKU26653.1 → NADP+ + (S)-3-Hydroxybutanoyl-CoA  (cytosol)
   Genes: IB49_09530
   Note: Included by getKEGGModelForOrganism (using HMMs)

3. (S)-3-Hydroxybutanoyl-CoA:NADP+ oxidoreductase, EC 1.1.1.157
   NADP+ + (S)-3-Hydroxybutanoyl-CoA + 0.741492 prot_AKU27055.1 → NADPH + H+ + Acetoacetyl-CoA  (cytosol)
   Genes: IB49_12160
   Note: Included by getKEGGModelForOrganism (using HMMs)

4. (S)-3-Hydroxybutanoyl-CoA:NADP+ oxidoreductase (reversible), EC 1.1.1.157
   NADPH + H+ + Acetoacetyl-CoA + 0.0231963 prot_AKU27055.1 → NADP+ + (S)-3-Hydroxybutanoyl-CoA  (cytosol)
   Genes: IB49_12160
   Note: Included by getKEGGModelForOrganism (using HMMs)

Genes: IB49_09530, IB49_12160